One subsystem of . (ModelSEED/MicrobiomeNotebooks), a genome-scale metabolic model of an organism or community that the file does not name: 3 reactions and 3 genes.
The model file names no subsystems; reactions are grouped by the subsystem or pathway that their identifiers have in BiGG, VMH, KEGG or MetaCyc, so a group may be only a fragment of its pathway.

1. 1,4-dihydroxy-2-naphthoate octaprenyltransferase, EC 2.5.1.74
   1-4-Dihydroxy-2-naphthoate + Farnesylfarnesylgeraniol -> CO2 + PPi + 2-Demethylmenaquinol 8  (cytosol)
   Genes: LIDFCI_12990

2. S-adenosylmethione:2-demthylmenaquinole methyltransferase (menaquinone 8), EC 2.1.1.163
   S-Adenosyl-L-methionine + 2-Demethylmenaquinol 8 <-> S-Adenosyl-homocysteine + H+ + Menaquinol 8  (cytosol)
   Genes: LIDFCI_01040

3. GTP 7,8-8,9-dihydrolase, EC 3.5.4.16
   H2O + GTP -> Formate + H+ + 7,8-Dihydroneopterin 3'-triphosphate  (cytosol)
   Genes: LIDFCI_14270

Genes: LIDFCI_12990, LIDFCI_14270, LIDFCI_01040

Subsystem: superpathway of chorismate metabolism